Lipopolysaccharide biosynthesis - Escherichia coli O6:K15:H31 536 (UPEC)
KEGG pathway ecp00540
Organism: Escherichia coli O6:K15:H31 536 (UPEC) (Prokaryotes > Bacteria > Enterobacteria > Escherichia)
The steps and any description are KEGG's general ones. This genome's genes are matched to them by orthology.
Class: Metabolism > Glycan biosynthesis and metabolism

Lipopolysaccharide (LPS) is the major component of the outer membrane of Gram-negative bacteria consisting of three domains: a hydrophobic anchor called lipid A, a non-repeating core oligosaccharide (OS) and a repetitive glycan polymer called O-antigen or O-polysaccharide (O-PS). The enzymes for the biosynthesis of lipid A are well conserved among Gram-negative bacterial species. The core OS connecting lipid A with O-antigen is divided into inner and outer parts. Five core types, K-12 and R1-R4, are identified in Escherichia coli, with the common inner part composed of Kdo (ketodeoxyoctulosonic acid) and Hep (heptose) residues and the outer part made of various sugar residues. O-antigen is the most variable part used for serotyping of pathogenic Escherichia coli, where about 170 types are known. All three domains are involved in toxicity, pathogenicity, antimicrobial resistance and other activities.

## KDO2-lipid A biosynthesis, Raetz pathway, LpxL-LpxM type (module M00060, complete in this genome)
Step 1: UDP-N-acetyl-alpha-D-glucosamine => UDP-3-O-(3-hydroxytetradecanoyl)-N-acetylglucosamine. (3R)-3-Hydroxytetradecanoyl-[acyl-carrier protein] + UDP-N-acetyl-alpha-D-glucosamine <=> Acyl-carrier protein + UDP-3-O-(3-hydroxytetradecanoyl)-N-acetylglucosamine (R04567, EC 2.3.1.129). Catalysed by UDP-N-acetylglucosamine acyltransferase: ECP_0189.
Step 2: UDP-3-O-(3-hydroxytetradecanoyl)-N-acetylglucosamine => UDP-3-O-(3-hydroxytetradecanoyl)-D-glucosamine. UDP-3-O-(3-hydroxytetradecanoyl)-N-acetylglucosamine + H2O <=> UDP-3-O-(3-hydroxytetradecanoyl)-D-glucosamine + Acetate (R04587, EC 3.5.1.108). Catalysed by UDP-3-O-[3-hydroxymyristoyl] N-acetylglucosamine deacetylase: ECP_0098.
Step 3: UDP-3-O-(3-hydroxytetradecanoyl)-D-glucosamine => UDP-2,3-bis(3-hydroxytetradecanoyl)glucosamine. UDP-3-O-(3-hydroxytetradecanoyl)-D-glucosamine + (3R)-3-Hydroxytetradecanoyl-[acyl-carrier protein] <=> UDP-2,3-bis(3-hydroxytetradecanoyl)glucosamine + Acyl-carrier protein (R04550, EC 2.3.1.191). Catalysed by UDP-3-O-[3-hydroxymyristoyl] glucosamine N-acyltransferase: ECP_0187.
Step 4: UDP-2,3-bis(3-hydroxytetradecanoyl)glucosamine => Lipid X. UDP-2,3-bis(3-hydroxytetradecanoyl)glucosamine + H2O <=> UMP + Lipid X (R04549, EC 3.6.1.54). Catalysed by UDP-2,3-diacylglucosamine hydrolase: ECP_0585.
Step 5: UDP-2,3-bis(3-hydroxytetradecanoyl)glucosamine + Lipid X => Lipid A disaccharide. UDP-2,3-bis(3-hydroxytetradecanoyl)glucosamine + Lipid X <=> UDP + Lipid A disaccharide (R04606, EC 2.4.1.182). Catalysed by lipid-A-disaccharide synthase: ECP_0190.
Step 6: Lipid A disaccharide => 2,3,2'3'-Tetrakis(3-hydroxytetradecanoyl)-D-glucosaminyl-1,6-beta-D-glucosamine 1,4'-bisphosphate. ATP + Lipid A disaccharide <=> ADP + 2,3,2'3'-Tetrakis(3-hydroxytetradecanoyl)-D-glucosaminyl-1,6-beta-D-glucosamine 1,4'-bisphosphate (R04657, EC 2.7.1.130). Catalysed by tetraacyldisaccharide 4'-kinase: ECP_0926.
Step 7: 2,3,2'3'-Tetrakis(3-hydroxytetradecanoyl)-D-glucosaminyl-1,6-beta-D-glucosamine 1,4'-bisphosphate => 3-Deoxy-D-manno-octulosonyl-lipid IV(A). 2,3,2'3'-Tetrakis(3-hydroxytetradecanoyl)-D-glucosaminyl-1,6-beta-D-glucosamine 1,4'-bisphosphate + CMP-3-deoxy-D-manno-octulosonate <=> 3-Deoxy-D-manno-octulosonyl-lipid IV(A) + CMP (R04658, EC 2.4.99.12). Catalysed by 3-deoxy-D-manno-octulosonic-acid transferase: ECP_3731.
Step 8: 3-Deoxy-D-manno-octulosonyl-lipid IV(A) => KDO2-lipid IVA. 3-Deoxy-D-manno-octulosonyl-lipid IV(A) + CMP-3-deoxy-D-manno-octulosonate <=> KDO2-lipid IVA + CMP (R05074, EC 2.4.99.13). Catalysed by 3-deoxy-D-manno-octulosonic-acid transferase: ECP_3731.
Step 9: KDO2-lipid IVA => Lauroyl-KDO2-lipid IV(A). Dodecanoyl-[acyl-carrier protein] + KDO2-lipid IVA <=> Lauroyl-KDO2-lipid IV(A) + Acyl-carrier protein (R05146, EC 2.3.1.241). Catalysed by Kdo2-lipid IVA lauroyltransferase/acyltransferase: ECP_1047.
Step 10: Lauroyl-KDO2-lipid IV(A) => KDO2-lipid A. Tetradecanoyl-[acp] + Lauroyl-KDO2-lipid IV(A) <=> KDO2-lipid A + Acyl-carrier protein (R05075, EC 2.3.1.243). Catalysed by lauroyl-Kdo2-lipid IVA myristoyltransferase: ECP_1799.

## Further reactions
  1-Dephospho-KDO2-lipid A => 1-PEtN-KDO2-lipid A. Phosphatidylethanolamine + 1-Dephospho-KDO2-lipid A <=> Diacylglycerol + 1-PEtN-KDO2-lipid A (R12202, EC 2.7.8.43). Catalysed by lipid A ethanolaminephosphotransferase: ECP_4357.
  Undecaprenyl phosphate alpha-L-Ara4N + 2,3,2'3'-Tetrakis(3-hydroxytetradecanoyl)-D-glucosaminyl-1,6-beta-D-glucosamine 1,4'-bisphosphate => Lipid IIA. Undecaprenyl phosphate alpha-L-Ara4N + 2,3,2'3'-Tetrakis(3-hydroxytetradecanoyl)-D-glucosaminyl-1,6-beta-D-glucosamine 1,4'-bisphosphate <=> Lipid IIA + di-trans,poly-cis-Undecaprenyl phosphate (R09773, EC 2.4.2.43). Catalysed by 4-amino-4-deoxy-L-arabinose transferase: ECP_2300.
  Lipid IIA => Lipid IIB. Palmitoylphosphatidylcholine + Lipid IIA <=> 2-Acyl-sn-glycero-3-phosphocholine + Lipid IIB (R12206, EC 2.3.1.251). Catalysed by lipid IVA palmitoyltransferase: ECP_0653.
  2,3,2'3'-Tetrakis(3-hydroxytetradecanoyl)-D-glucosaminyl-1,6-beta-D-glucosamine 1,4'-bisphosphate => Lipid IVB. Palmitoylphosphatidylcholine + 2,3,2'3'-Tetrakis(3-hydroxytetradecanoyl)-D-glucosaminyl-1,6-beta-D-glucosamine 1,4'-bisphosphate <=> 2-Acyl-sn-glycero-3-phosphocholine + Lipid IVB (R12187, EC 2.3.1.251). Catalysed by lipid IVA palmitoyltransferase: ECP_0653.
  Undecaprenyl phosphate alpha-L-Ara4N + Lipid IVB => Lipid IIB. Undecaprenyl phosphate alpha-L-Ara4N + Lipid IVB <=> Lipid IIB + di-trans,poly-cis-Undecaprenyl phosphate (R12207, EC 2.4.2.43). Catalysed by 4-amino-4-deoxy-L-arabinose transferase: ECP_2300.
  Deacyl-lipid IVA => Deacyl-lipid IVB. Palmitoylphosphatidylcholine + Deacyl-lipid IVA <=> 2-Acyl-sn-glycero-3-phosphocholine + Deacyl-lipid IVB (R12200, EC 2.3.1.251). Catalysed by lipid IVA palmitoyltransferase: ECP_0653.
  KDO2-lipid IVA => (9Z)-Hexadec-9-enoyl-KDO2-lipid IV(A). Hexadecenoyl-[acyl-carrier protein] + KDO2-lipid IVA <=> (9Z)-Hexadec-9-enoyl-KDO2-lipid IV(A) + Acyl-carrier protein (R10906, EC 2.3.1.242). Catalysed by KDO2-lipid IV(A) palmitoleoyltransferase: ECP_2404.
  (9Z)-Hexadec-9-enoyl-KDO2-lipid IV(A) => Palmitoleoyl-myristoyl-KDO2-lipid A. Tetradecanoyl-[acp] + (9Z)-Hexadec-9-enoyl-KDO2-lipid IV(A) <=> Palmitoleoyl-myristoyl-KDO2-lipid A + Acyl-carrier protein (R12197, EC 2.3.1.243). Catalysed by lauroyl-Kdo2-lipid IVA myristoyltransferase: ECP_1799.
  Undecaprenyl phosphate alpha-L-Ara4N + KDO2-lipid A => alpha-Kdo-(2->4)-alpha-Kdo-(2->6)-[4-P-L-Ara4N]-lipid A. KDO2-lipid A + Undecaprenyl phosphate alpha-L-Ara4N <=> alpha-Kdo-(2->4)-alpha-Kdo-(2->6)-[4-P-L-Ara4N]-lipid A + di-trans,poly-cis-Undecaprenyl phosphate (R09781, EC 2.4.2.43). Catalysed by 4-amino-4-deoxy-L-arabinose transferase: ECP_2300.
  KDO2-lipid A => KDO2-lipid A 1-diphosphate. di-trans,poly-cis-Undecaprenyl diphosphate + KDO2-lipid A <=> di-trans,poly-cis-Undecaprenyl phosphate + KDO2-lipid A 1-diphosphate (R11186, EC 2.7.4.29). Catalysed by Kdo2-lipid A phosphotransferase: ECP_2215.
  KDO2-lipid A => PEtN-KDO2-lipid A. Phosphatidylethanolamine + KDO2-lipid A <=> 1,2-Diacyl-sn-glycerol + PEtN-KDO2-lipid A (R11204, EC 2.7.8.42). Catalysed by KDO II ethanolaminephosphotransferase: ECP_3648.
  KDO2-lipid A => KDO2-lipid A 1-(2-aminoethyl diphosphate). Phosphatidylethanolamine + KDO2-lipid A <=> Diacylglycerol + KDO2-lipid A 1-(2-aminoethyl diphosphate) (R11555, EC 2.7.8.43). Catalysed by lipid A ethanolaminephosphotransferase: ECP_4357.
  KDO2-lipid A 1-(2-aminoethyl diphosphate) => KDO2-lipid A 1,4'-bis(2-aminoethyl diphosphate). Phosphatidylethanolamine + KDO2-lipid A 1-(2-aminoethyl diphosphate) <=> Diacylglycerol + KDO2-lipid A 1,4'-bis(2-aminoethyl diphosphate) (R11557, EC 2.7.8.43). Catalysed by lipid A ethanolaminephosphotransferase: ECP_4357.
  KDO2-lipid A => C16-KDO2-lipid A. Palmitoylphosphatidylcholine + KDO2-lipid A <=> 2-Acyl-sn-glycero-3-phosphocholine + C16-KDO2-lipid A (R12211, EC 2.3.1.251). Catalysed by lipid IVA palmitoyltransferase: ECP_0653.
  D-Arabinose 5-phosphate => 3-Deoxy-D-manno-octulosonate 8-phosphate. 3-Deoxy-D-manno-octulosonate 8-phosphate + Orthophosphate <=> Phosphoenolpyruvate + D-Arabinose 5-phosphate + H2O (R03254, EC 2.5.1.55). Catalysed by 2-dehydro-3-deoxyphosphooctonate aldolase (KDO 8-P synthase): ECP_1263.
  3-Deoxy-D-manno-octulosonate 8-phosphate => 3-Deoxy-D-manno-octulosonate. 3-Deoxy-D-manno-octulosonate 8-phosphate + H2O <=> 3-Deoxy-D-manno-octulosonate + Orthophosphate (R03350, EC 3.1.3.45). Catalysed by 3-deoxy-D-manno-octulosonate 8-phosphate phosphatase (KDO 8-P phosphatase): ECP_3286.
  3-Deoxy-D-manno-octulosonate => CMP-3-deoxy-D-manno-octulosonate. CTP + 3-Deoxy-D-manno-octulosonate <=> Diphosphate + CMP-3-deoxy-D-manno-octulosonate (R03351, EC 2.7.7.38). Catalysed by 3-deoxy-manno-octulosonate cytidylyltransferase (CMP-KDO synthetase): ECP_0929, ECP_3023.
  Sedoheptulose 7-phosphate <=> D-glycero-beta-D-manno-Heptose 7-phosphate (R05645, EC 5.3.1.28). Catalysed by D-sedoheptulose 7-phosphate isomerase: ECP_0252.
  D-glycero-beta-D-manno-Heptose 7-phosphate => D-glycero-beta-D-manno-Heptose 1,7-bisphosphate. ATP + D-glycero-beta-D-manno-Heptose 7-phosphate <=> ADP + D-glycero-beta-D-manno-Heptose 1,7-bisphosphate (R05646, EC 2.7.1.167). Catalysed by D-beta-D-heptose 7-phosphate kinase / D-beta-D-heptose 1-phosphate adenosyltransferase: ECP_3141.
  D-glycero-beta-D-manno-Heptose 1,7-bisphosphate => D-glycero-beta-D-manno-Heptose 1-phosphate. D-glycero-beta-D-manno-Heptose 1,7-bisphosphate + H2O <=> D-glycero-beta-D-manno-Heptose 1-phosphate + Orthophosphate (R05647, EC 3.1.3.82). Catalysed by D-glycero-D-manno-heptose 1,7-bisphosphate phosphatase: ECP_0210.
  D-glycero-beta-D-manno-Heptose 1-phosphate => ADP-D-glycero-beta-D-manno-heptose. ATP + D-glycero-beta-D-manno-Heptose 1-phosphate <=> Diphosphate + ADP-D-glycero-beta-D-manno-heptose (R05644, EC 2.7.7.70). Catalysed by D-beta-D-heptose 7-phosphate kinase / D-beta-D-heptose 1-phosphate adenosyltransferase: ECP_3141.
  ADP-D-glycero-beta-D-manno-heptose <=> ADP-L-glycero-beta-D-manno-heptose (R05176, EC 5.1.3.20). Catalysed by ADP-L-glycero-D-manno-heptose 6-epimerase: ECP_3719.
  Sedoheptulose 7-phosphate <=> D-glycero-alpha-D-manno-Heptose 7-phosphate (R09769, EC 5.3.1.28). Catalysed by D-sedoheptulose 7-phosphate isomerase: ECP_0252.
  D-glycero-alpha-D-manno-Heptose 1,7-bisphosphate => D-glycero-alpha-D-manno-Heptose 1-phosphate. D-glycero-alpha-D-manno-Heptose 1,7-bisphosphate + H2O <=> D-glycero-alpha-D-manno-Heptose 1-phosphate + Orthophosphate (R09771, EC 3.1.3.83). Catalysed by D-glycero-D-manno-heptose 1,7-bisphosphate phosphatase: ECP_0210.
  Octadecanoyl-[acyl-carrier protein] + H. pylori KDO2-lipid IVA <=> Stearoyl-KDO2-lipid IVA + Acyl-carrier protein (R12193, EC 2.3.1.-). Catalysed by Kdo2-lipid IVA lauroyltransferase/acyltransferase: ECP_1047.
  D-Arabinose 5-phosphate <=> D-Ribulose 5-phosphate (R01530, EC 5.3.1.13). Catalysed by arabinose-5-phosphate isomerase: ECP_3285, ECP_3020, ECP_2825.
  3-Deoxy-D-manno-octulosonyl-lipid IV(A) + CMP-3-deoxy-D-manno-octulosonate <=> Di[3-deoxy-D-manno-octulosonyl]-lipid IV(A) + CMP (R06285, EC 2.4.99.13). Catalysed by 3-deoxy-D-manno-octulosonic-acid transferase: ECP_3731.

## Other genes on the map
  ECP_3721: lipopolysaccharide heptosyltransferase-1 [K02841; EC 2.4.99.23]
  ECP_3720: ADP-heptose-LPS heptosyltransferase II [K02843; EC 2.4.99.24]
  ECP_3728: lipopolysaccharide core biosynthesis protein WaaP [K02848; EC 2.7.1.235]
  ECP_4168: protein YijP [K19353; EC 2.7.8.-]
  ECP_3730: lipopolysaccharide core biosynthesis glycosyl transferase WaaQ [K02849; EC 2.4.99.25]
  ECP_3716: putative glycosyl transferase YibD [K19354; EC 2.4.1.-]
  ECP_3725: lipopolysaccharide core biosynthesis protein WaaY [K02850; EC 2.7.1.-]
  ECP_3729: UDP-glucose:(heptosyl) LPS alpha1,3-glucosyltransferase WaaG [K02844; EC 2.4.1.-]
  ECP_3727: UDP-glucose:(glucosyl) LPS alpha1,3-glucosyltransferase WaaO [K03275; EC 2.4.1.-]
  ECP_3723: putative beta1,3-glucosyltransferase WaaV [K12983; EC 2.4.1.-]
  ECP_3726: UDP-galactose:(glucosyl) LPS alpha1,2-galactosyltransferase WaaT [K03276; EC 2.4.1.-]
  ECP_3724: UDP-galactose:(galactosyl) LPS alpha1,2-galactosyltransferase WaaW [K12985; EC 2.4.1.-]
  ECP_3722: lipid A-core:surface polymer ligase WaaL [K02847; EC 2.4.99.26]

## Modules complete in this genome
  KDO2-lipid A biosynthesis, Raetz pathway, LpxL-LpxM type (M00060)
